AGORA 1.03 Lactobacillus paracasei subsp. paracasei ATCC 25302: Arginine and proline metabolism
Organism: Lactobacillus paracasei subsp. paracasei ATCC 25302
7 reactions and 10 genes.

- 2-Oxoglutarate + erythro-4-hydroxy-L-glutamate(1-) -> 4-hydroxy-2-oxoglutarate(2-) + L-glutamate(1-) in the cytosol. L-Erythro-4-Hydroxyglutamate:2-Oxoglutarate Aminotransferase (EC 2.6.1.23), encoded by 525337.3.peg.1003 or 525337.3.peg.1136 or 525337.3.peg.1855.
- 4-hydroxy-2-oxoglutarate(2-) <-> glyoxylate + pyruvate in the cytosol. 2-dehydro-3-deoxy-phosphogluconate aldolase (EC 4.1.3.16, 4.1.3.42), encoded by 525337.3.peg.1837 or (525337.3.peg.1837 and 525337.3.peg.2112 and 525337.3.peg.2113).
- ATP + L-glutamate(1-) -> ADP + L-Glutamate 5-phosphate in the cytosol. glutamate 5-kinase (EC 2.7.2.11), encoded by 525337.3.peg.1446.
- L-Glutamate 5-phosphate + proton + Nicotinamide adenine dinucleotide phosphate - reduced <-> L-Glutamate 5-semialdehyde + Nicotinamide adenine dinucleotide phosphate + hydrogenphosphate in the cytosol. Glutamate-5-semialdehyde dehydrogenase, reversible, encoded by 525337.3.peg.1447.
- 5-Methylthioadenosine + Water -> 5-Methylthio-D-ribose + Adenine in the cytosol. methylthioadenosine nucleosidase (EC 3.2.2.16, 3.2.2.9), encoded by 525337.3.peg.170.
- Nicotinamide adenine dinucleotide phosphate + L-proline <-> 1-Pyrroline-5-carboxylate + 2 proton + Nicotinamide adenine dinucleotide phosphate - reduced in the cytosol. L-ProlineNADP+ 5-oxidoreductase, encoded by 525337.3.peg.686.
- Nicotinamide adenine dinucleotide + L-proline -> 1-Pyrroline-5-carboxylate + 2 proton + Nicotinamide adenine dinucleotide - reduced in the cytosol. L-ProlineNAD+ 5-Oxidoreductase (EC 1.5.1.2, 1.5.99.8), encoded by 525337.3.peg.686.

Genes: 525337.3.peg.1837, 525337.3.peg.2112, 525337.3.peg.2113, 525337.3.peg.1003, 525337.3.peg.1136, 525337.3.peg.1855, 525337.3.peg.1447, 525337.3.peg.1446, 525337.3.peg.170, 525337.3.peg.686